Exchange and demand reactions in Shigella boydii CDC 3083-94
Subsystem of Shigella_2 (cgj-tang/MAMBO_MCMC_run), a genome-scale metabolic model of Shigella boydii CDC 3083-94. It holds 146 reactions.

Boundary reactions, extracellular_0, both ways: H+; Adenosine; Fumarate; Galactose; Succinate; L-methionine R-oxide; Pb; Xylose; Glycine; L-alanylglycine; Deoxyuridine; ala-L-Thr-L; PPi; ala-L-glu-L; Salicin; L-Threonine; L-Proline; Na+; Cd2+; Cbl; Inosine; GLUM; D-Fructose; Glycerol-3-phosphate; H2O; L-Glutamate; Ubiquinone-8; Ubiquinol-8; Cytidine; Ca2+; Cu2+; L-Leucine; Thymidine; D-Mannitol; Cys-Gly; GLCN; NH3; L-Arginine; Ornithine; Fe2+; Maltose; Nicotinamide ribonucleotide; Glycerol; Gly-Met; Phosphate; GABA; D-glucose-6-phosphate; L-Methionine; Deoxyadenosine; Zn2+; Uridine; Palmitate; L-Histidine; ala-L-asp-L; Deoxycytidine; Sucrose; L-Isoleucine; Melibiose; Dulcose; Taurine; 2-keto-3-deoxygluconate; Gly-Phe; D-Serine; Spermidine; L-Serine; PAN; Ferrichrome; D-Methionine; L-Aspartate; N-Acetyl-D-glucosamine; L-Alanine; Gly-Cys; Ursin; Deoxyguanosine; Putrescine; Glucuronate; XAN; Gly-Gln; Phenylpropanoate; Deoxyinosine; L-Arabinose; Amylotriose; Sorbitol; Vitamin B12r; D-Galacturonate; D-Alanine; D-Galactonate; Mg; K+; D-Mannose; Thyminose; L-Lactate; Arsenate; L-Lysine; D-Mucic acid; L-Tryptophan; L-Malate; Formate; Gly-Tyr; Sulfate; fe3; Myristic acid; D-Glucarate; Mn2+; Co2+; Guanosine; L-Methionine S-oxide; Cl-; 2-Oxoglutarate; Hg2+; Ala-Leu; Aminoethanol; gly-asp-L; D-Glucose; Citrate; TRHL; D-Ribose; HYXN; gly-pro-L; H2S2O3; Maltohexaose; Gly-Leu; L-Tyrosine; O2; Vitamin B12; Choline; gly-glu-L; L-Valine; Ala-Gln; Uracil; Arsenite; L-Glutamine; met-L-ala-L; gly-asn-L; ocdca; Ala-His; L-Rhamnose; Thiamin; L-Phenylalanine; L-Fucose 1-phosphate; D-mannose-6-phosphate; CO2; Heme.
Boundary reactions, cytosol_0, both ways: 4-5-dihydroxy-2-3-pentanedione; glycogen(n-1); Biomass.